Pathway: O-Antigen repeat unit biosynthesis - Staphylococcus aureus MS4
KEGG pathway sams00542
Organism: Staphylococcus aureus MS4 (Prokaryotes > Bacteria > Bacilli > Staphylococcus)
Derived from the reference map by orthology, which does not show that the pathway is active here.
Class: Metabolism > Glycan biosynthesis and metabolism

O-antigen is a repetitive glycan polymer synthesized as the most variable part in the lipopolysaccharide (LPS) biosynthesis (map00541). Structural diversity of O-antigen repeat units results from genetic diversity as summarized here for completely sequenced Escherichia coli genomes, many of which are for pathogenic strains.

## Genes
- NI36_03775: UDP-phosphate N-acetylglucosaminyl 1-phosphate transferase [K02851; EC 2.7.8.33, 2.7.8.35]
